L-arginine biosynthesis III (via N-acetyl-L-citrulline) in Stanieria cyanosphaera
Subsystem of Stanieria-Cyanosphaera (paromita98/RECONSTRUCTION-OF-GENOME-SCALE-METABOLIC-MODEL), a genome-scale metabolic model of Stanieria cyanosphaera. It holds 11 reactions and 7 genes.

1. hydrogen-carbonate:L-glutamine amido-ligase (ADP-forming, carbamate-phosphorylating), EC 6.3.5.5, 2.7.2.9
   H2O + 2 ATP + L-Glutamine + H2CO3 -> Phosphate + 2 H+ + 2 ADP + L-Glutamate + Carbamoylphosphate  (cytosol)
   Genes: NC_019748_1_2553218_2556469 and NC_019748_1_364422_365519
   KEGG R00575; MetaNetX MNXR96485

2. Acetyl-CoA:L-glutamate N-acetyltransferase, EC 2.3.1.1
   L-Glutamate + Acetyl-CoA -> H+ + CoA + N-Acetyl-L-glutamate  (cytosol)
   Genes: NC_019748_1_1219118_1220344
   KEGG R00259; MetaNetX MNXR95259

3. ATP:N-acetyl-L-glutamate 5-phosphotransferase, EC 2.7.2.8
   ATP + N-Acetyl-L-glutamate <-> ADP + n-acetylglutamyl-phosphate  (cytosol)
   Genes: NC_019748_1_386318_385482
   KEGG R02649; MetaNetX MNXR95256

4. N-acetyl-L-glutamate-5-semialdehyde:NADP+ 5-oxidoreductase (phosphrylating), EC 1.2.1.38
   Phosphate + NADP + 2-Acetamido-5-oxopentanoate <-> H+ + NADPH + n-acetylglutamyl-phosphate  (cytosol)
   Genes: NC_019748_1_1021747_1020710
   KEGG R03443; MetaNetX MNXR95530

5. N2-Acetyl-L-ornithine:2-oxoglutarate aminotransferase, EC 2.6.1.11, 2.6.1.69
   2-Oxoglutarate + N-Acetylornithine <-> L-Glutamate + 2-Acetamido-5-oxopentanoate  (cytosol)
   KEGG R02283; MetaNetX MNXR95388

6. carbamoyl-phosphate:N2-acetyl-L-ornithine carbamoyltransferase, EC 2.1.3.9
   Carbamoylphosphate + N-Acetylornithine -> Phosphate + H+ + N-Acetyl-L-citrulline  (cytosol)
   KEGG R07245; MetaNetX MNXR110930

7. N-acetyl-L-citrulline amidohydrolase, EC 3.5.1.16
   H2O + N-Acetyl-L-citrulline <-> Acetate + Citrulline  (cytosol)

8. N2-Acetyl-L-ornithine amidohydrolase, EC 3.5.1.16
   H2O + N-Acetylornithine <-> Acetate + Ornithine  (cytosol)
   KEGG R00669; MetaNetX MNXR95377

9. L-Citrulline:L-aspartate ligase (AMP-forming), EC 6.3.4.5
   ATP + L-Aspartate + Citrulline -> PPi + 2 H+ + AMP + L-Argininosuccinate  (cytosol)
   Genes: NC_019748_1_4861279_4860083
   MetaNetX MNXR95949

10. 2-(Nomega-L-arginino)succinate arginine-lyase (fumarate-forming), EC 4.3.2.1
   L-Argininosuccinate <-> Fumarate + L-Arginine  (cytosol)
   Genes: NC_019748_1_2632650_2631298
   MetaNetX MNXR95948

11. rxn07456, EC 6.3.5.5, 2.7.2.9
   NH3 + 2 ATP + H2CO3 -> Phosphate + 2 H+ + 2 ADP + Carbamoylphosphate  (cytosol)
   Genes: NC_019748_1_2553218_2556469 and NC_019748_1_364422_365519
   KEGG R07641; MetaNetX MNXR96486

Genes: NC_019748_1_1219118_1220344, NC_019748_1_2553218_2556469, NC_019748_1_364422_365519, NC_019748_1_2632650_2631298, NC_019748_1_4861279_4860083, NC_019748_1_386318_385482, NC_019748_1_1021747_1020710